Pathway: Metabolic pathways - Streptomyces subrutilus (part 6 of 8)
KEGG pathway ssub01100
Organism: Streptomyces subrutilus (Prokaryotes > Bacteria > Actinomycetota > Streptomyces)
Genes are placed on KEGG's reference pathway by orthology. The organism may not use every step.

## Further reactions
- Butanoyl-CoA <=> Crotonoyl-CoA. Butanoyl-CoA + NADP+ <=> Crotonoyl-CoA + NADPH + H+ (R09738, EC 1.3.1.86). Catalysed by crotonyl-CoA reductase: ccrA (CP968_06975).
- 3-Oxopropanoate <=> beta-Alanine. beta-Alanine + 2-Oxoglutarate <=> 3-Oxopropanoate + L-Glutamate (R00908, EC 2.6.1.19, 2.6.1.55). Catalysed by 4-aminobutyrate aminotransferase: CP968_07090; 4-aminobutyrate aminotransferase / (S)-3-amino-2-methylpropionate transaminase / 5-aminovalerate transaminase: gabT; taurine---2-oxoglutarate transaminase: CP968_15675, CP968_16225.
- Propanoyl-CoA <=> Propanoyl phosphate. Propanoyl-CoA + Orthophosphate <=> Propanoyl phosphate + CoA (R00921, EC 2.3.1.8). Catalysed by phosphate acetyltransferase: CP968_10660.
- Propanoyl-CoA <=> 2-Methylacetoacetyl-CoA. Propanoyl-CoA + Acetyl-CoA <=> CoA + 2-Methylacetoacetyl-CoA (R00927, EC 2.3.1.16). Catalysed by acetyl-CoA acyltransferase: CP968_23115, CP968_24635, CP968_08255, CP968_23270.
- Propanoyl-CoA <=> Enzyme N6-(S-propyldihydrolipoyl)lysine. Propanoyl-CoA + Enzyme N6-(dihydrolipoyl)lysine <=> CoA + Enzyme N6-(S-propyldihydrolipoyl)lysine (R10998, EC 2.3.1.168). Catalysed by 2-oxoisovalerate dehydrogenase E2 component (dihydrolipoyl transacylase): CP968_16415, CP968_16495.
- 2,5-Dichloro-4-oxohex-2-enedioate <=> 2,5-Dichloro-carboxymethylenebut-2-en-4-olide. 2,5-Dichloro-carboxymethylenebut-2-en-4-olide + H2O <=> 2,5-Dichloro-4-oxohex-2-enedioate (R06835, EC 3.1.1.45). Catalysed by carboxymethylenebutenolidase: CP968_33005.
- L-Glutamate <=> L-Glutamine. L-Glutamine + H2O <=> L-Glutamate + Ammonia (R00256, EC 3.5.1.2, 6.3.5.5). Catalysed by glutaminase: CP968_04840, CP968_14540; carbamoyl-phosphate synthase large subunit: CP968_27190; carbamoyl-phosphate synthase small subunit: CP968_27185; phosphoribosylformylglycinamidine synthase subunit PurQ / glutaminase: purQ.
- L-Glutamate <=> D-Glutamate (R00260, EC 5.1.1.3). Catalysed by glutamate racemase: CP968_29515.
- 2-Oxoglutarate <=> L-Glutamate. 2 L-Glutamate + NADP+ <=> L-Glutamine + 2-Oxoglutarate + NADPH + H+ (R00114, EC 1.4.1.13). Catalysed by glutamate synthase (NADPH) large chain: CP968_24565; glutamate synthase (NADPH) small chain: CP968_24570, CP968_33550.
- L-Glutamate <=> (S)-1-Pyrroline-5-carboxylate. (S)-1-Pyrroline-5-carboxylate + NAD+ + 2 H2O <=> L-Glutamate + NADH + H+ (R00707, EC 1.2.1.88). Catalysed by 1-pyrroline-5-carboxylate dehydrogenase: pruA.
- 2-Oxoglutarate <=> L-Glutamate. L-Glutamate + NAD+ + H2O <=> 2-Oxoglutarate + Ammonia + NADH + H+ (R00243, EC 1.4.1.2). Catalysed by glutamate dehydrogenase: CP968_20495.
- Glyoxylate <=> 2-Hydroxy-3-oxopropanoate. 2 Glyoxylate <=> 2-Hydroxy-3-oxopropanoate + CO2 (R00013, EC 4.1.1.47). Catalysed by tartronate-semialdehyde synthase: gcl (CP968_07385).
- (4R)-4-Hydroxy-2-oxoglutarate <=> L-erythro-4-Hydroxyglutamate. L-erythro-4-Hydroxyglutamate + 2-Oxoglutarate <=> (4R)-4-Hydroxy-2-oxoglutarate + L-Glutamate (R05052, EC 2.6.1.1). Catalysed by aspartate aminotransferase: CP968_14220; aspartate aminotransferase: CP968_07050.
- L-erythro-4-Hydroxyglutamate <=> L-1-Pyrroline-3-hydroxy-5-carboxylate. L-1-Pyrroline-3-hydroxy-5-carboxylate + NAD+ + 2 H2O <=> L-erythro-4-Hydroxyglutamate + NADH + H+ (R04444, EC 1.2.1.88). Catalysed by 1-pyrroline-5-carboxylate dehydrogenase: pruA.
- L-erythro-4-Hydroxyglutamate <=> L-1-Pyrroline-3-hydroxy-5-carboxylate. L-1-Pyrroline-3-hydroxy-5-carboxylate + NADP+ + 2 H2O <=> L-erythro-4-Hydroxyglutamate + NADPH + H+ (R04445, EC 1.2.1.88). Catalysed by 1-pyrroline-5-carboxylate dehydrogenase: pruA.
- L-erythro-4-Hydroxyglutamate <=> L-4-Hydroxyglutamate semialdehyde. L-erythro-4-Hydroxyglutamate + NADH + H+ <=> L-4-Hydroxyglutamate semialdehyde + NAD+ + H2O (R05051, EC 1.2.1.88). Catalysed by 1-pyrroline-5-carboxylate dehydrogenase: pruA.
- Glyoxylate <=> Glycolate. Glycolate + Acceptor <=> Glyoxylate + Reduced acceptor (R00476, EC 1.1.99.14). Catalysed by glycolate dehydrogenase FAD-linked subunit: CP968_20795.
- L-Serine + Glyoxylate <=> Glycine + Hydroxypyruvate. L-Serine + Pyruvate <=> Hydroxypyruvate + L-Alanine (R00585, EC 2.6.1.51). Catalysed by alanine-glyoxylate transaminase / serine-glyoxylate transaminase / serine-pyruvate transaminase: CP968_03205.
- Hydroxypyruvate <=> 2-Hydroxy-3-oxopropanoate (R01394, EC 5.3.1.22). Catalysed by hydroxypyruvate isomerase: CP968_07365, CP968_33850.
- Glycine <=> L-2-Amino-3-oxobutanoic acid. Acetyl-CoA + Glycine <=> CoA + L-2-Amino-3-oxobutanoic acid (R00371, EC 2.3.1.29). Catalysed by glycine C-acetyltransferase: CP968_29715.
- Glycine <=> L-Threonine. L-Threonine <=> Glycine + Acetaldehyde (R00751, EC 4.1.2.48). Catalysed by threonine aldolase: CP968_29280, CP968_32265.
- L-Threonine <=> L-2-Amino-3-oxobutanoic acid. L-Threonine + NAD+ <=> L-2-Amino-3-oxobutanoic acid + NADH + H+ (R01465, EC 1.1.1.103). Catalysed by threonine 3-dehydrogenase: CP968_29710.
- Acetate <=> Acetyl-CoA. ATP + Acetate + CoA <=> ADP + Acetyl-CoA + Orthophosphate (R00229, EC 6.2.1.13). Catalysed by acetate---CoA ligase (ADP-forming): CP968_11140, CP968_19130.
- Acetate <=> Acetyl adenylate. ATP + Acetate <=> Diphosphate + Acetyl adenylate (R00316, EC 6.2.1.1). Catalysed by acetyl-CoA synthetase: CP968_07400, acs.
- Acetyl adenylate <=> Acetyl-CoA. Acetyl adenylate + CoA <=> AMP + Acetyl-CoA (R00236, EC 6.2.1.1). Catalysed by acetyl-CoA synthetase: CP968_07400, acs.
- Acetaldehyde <=> Acetate. Acetaldehyde + NAD+ + H2O <=> Acetate + NADH + H+ (R00710, EC 1.2.1.3). Catalysed by aldehyde dehydrogenase (NAD+): CP968_02960, CP968_13080, CP968_15310, CP968_23155, CP968_26075, CP968_27935, CP968_32190.
- Acetaldehyde <=> Acetate. Acetaldehyde + NADP+ + H2O <=> Acetate + NADPH + H+ (R00711, EC 1.2.1.-). Catalysed by aldehyde dehydrogenase: CP968_28935.
- Acetyl phosphate <=> Acetate. Acetyl phosphate + H2O <=> Acetate + Orthophosphate (R00317, EC 3.6.1.7). Catalysed by acylphosphatase: CP968_09850.
- Pyruvate <=> Acetyl-CoA. Acetyl-CoA + Formate <=> CoA + Pyruvate (R00212, EC 2.3.1.54). Catalysed by formate C-acetyltransferase: pflB (CP968_19635).
- Pyruvate <=> (R)-Lactate. (R)-Lactate + Acceptor <=> Pyruvate + Reduced acceptor (R00297, EC 1.1.99.6). Catalysed by D-lactate dehydrogenase: CP968_29025.
- Pyruvate <=> (R)-Lactate. (R)-Lactate + NAD+ <=> Pyruvate + NADH + H+ (R00704, EC 1.1.1.28). Catalysed by D-lactate dehydrogenase: CP968_24080.
- Pyruvate <=> L-Cysteine. L-Cysteine + H2O <=> Hydrogen sulfide + Pyruvate + Ammonia (R00782, EC 4.4.1.1, 4.4.1.28). Catalysed by cystathionine gamma-lyase: CP968_17185; L-cysteine desulfidase: CP968_29470.
- L-Cystine <=> Thiocysteine. L-Cystine + H2O <=> Pyruvate + Ammonia + Thiocysteine (R02408, EC 4.4.1.1). Catalysed by cystathionine gamma-lyase: CP968_17185.
- L-Cysteate <=> 3-Sulfopyruvate. L-Cysteate + 2-Oxoglutarate <=> 3-Sulfopyruvate + L-Glutamate (R02433, EC 2.6.1.1). Catalysed by aspartate aminotransferase: CP968_14220; aspartate aminotransferase: CP968_07050.
- D-Alanine <=> D-Alanyl-D-alanine. ATP + 2 D-Alanine <=> ADP + Orthophosphate + D-Alanyl-D-alanine (R01150, EC 6.3.2.4). Catalysed by D-alanine-D-alanine ligase: CP968_09940.
- Pyruvate <=> Mercaptopyruvate. Mercaptopyruvate + Thioredoxin <=> Hydrogen sulfide + Pyruvate + Thioredoxin disulfide (R03105, EC 2.8.1.2). Catalysed by thiosulfate/3-mercaptopyruvate sulfurtransferase: CP968_08770, CP968_11365, CP968_18325.
- Pyruvate <=> Acetate. Pyruvate + Ubiquinone + H2O <=> Acetate + Ubiquinol + CO2 (R03145, EC 1.2.5.1). Catalysed by pyruvate dehydrogenase (quinone): CP968_07915, CP968_31355.
- 3-Sulfinylpyruvate <=> 3-Sulfino-L-alanine. 3-Sulfino-L-alanine + 2-Oxoglutarate <=> 3-Sulfinylpyruvate + L-Glutamate (R02619, EC 2.6.1.1). Catalysed by aspartate aminotransferase: CP968_14220; aspartate aminotransferase: CP968_07050.
- 3-Sulfino-L-alanine <=> Sulfur dioxide. 3-Sulfino-L-alanine <=> L-Alanine + Sulfur dioxide (R00863, EC 4.1.1.12). Catalysed by aspartate 4-decarboxylase: CP968_06530.
- L-Cysteine + [Enzyme]-cysteine <=> [Enzyme]-S-sulfanylcysteine. [Enzyme]-cysteine + L-Cysteine <=> [Enzyme]-S-sulfanylcysteine + L-Alanine (R07460, EC 2.8.1.7). Catalysed by cysteine desulfurase: CP968_10365, CP968_23910.
- 3-Sulfino-L-alanine <=> Hypotaurine. 3-Sulfino-L-alanine <=> Hypotaurine + CO2 (R02466, EC 4.1.1.15). Catalysed by glutamate decarboxylase: CP968_03785.
- Taurine <=> L-Cysteate. L-Cysteate <=> Taurine + CO2 (R01682, EC 4.1.1.15). Catalysed by glutamate decarboxylase: CP968_03785.
- Taurine <=> Sulfoacetaldehyde. Taurine + 2-Oxoglutarate <=> Sulfoacetaldehyde + L-Glutamate (R01684, EC 2.6.1.55). Catalysed by taurine---2-oxoglutarate transaminase: CP968_15675, CP968_16225.
- Mercaptopyruvate <=> L-Cysteine. L-Cysteine + 2-Oxoglutarate <=> Mercaptopyruvate + Glutamate (R00896, EC 2.6.1.1). Catalysed by aspartate aminotransferase: CP968_14220; aspartate aminotransferase: CP968_07050.
- Phosphoenolpyruvate <=> Pyruvate. Nucleoside triphosphate + Pyruvate <=> NDP + Phosphoenolpyruvate (R02320, EC 2.7.1.40). Catalysed by pyruvate kinase: pyk.
- Phosphoenolpyruvate <=> Enolpyruvoyl-2-diphospho-5'-guanosine. Phosphoenolpyruvate + GTP <=> Enolpyruvoyl-2-diphospho-5'-guanosine + Diphosphate (R12646, EC 2.7.7.105). Catalysed by 2-phospho-L-lactate/phosphoenolpyruvate guanylyltransferase: cofC.
- Enolpyruvoyl-2-diphospho-5'-guanosine <=> Dehydro coenzyme F420-0. Enolpyruvoyl-2-diphospho-5'-guanosine + 7,8-Didemethyl-8-hydroxy-5-deazariboflavin <=> GMP + Dehydro coenzyme F420-0 (R12648, EC 2.7.8.28). Catalysed by LPPG:FO 2-phospho-L-lactate transferase: CP968_20300.
- Dehydro coenzyme F420-0 <=> Coenzyme F420-0. Coenzyme F420-0 + FMN <=> Dehydro coenzyme F420-0 + Reduced FMN (R12720, EC 1.3.8.17). Catalysed by dehydro coenzyme F420 reductase / coenzyme F420-0:L-glutamate ligase / coenzyme F420-1:gamma-L-glutamate ligase: CP968_20295.
- Oxaloacetate <=> L-Aspartate. L-Aspartate + H2O + Oxygen <=> Oxaloacetate + Ammonia + Hydrogen peroxide (R00357, EC 1.4.3.16). Catalysed by L-aspartate oxidase: CP968_15110.
- 2-Oxoglutarate <=> Succinyl-CoA. 2-Oxoglutarate + CoA + NAD+ <=> Succinyl-CoA + CO2 + NADH + H+ (R08549, EC 1.2.1.105). Catalysed by dihydrolipoyl dehydrogenase: lpdA; multifunctional 2-oxoglutarate metabolism enzyme: CP968_11395.
- D-Glutamate <=> D-Glutamine. D-Glutamine + H2O <=> D-Glutamate + Ammonia (R01579, EC 3.5.1.2). Catalysed by glutaminase: CP968_04840, CP968_14540; phosphoribosylformylglycinamidine synthase subunit PurQ / glutaminase: purQ.
- (3S)-Citramalyl-CoA <=> (S)-2-Methylmalate. Succinyl-CoA + (S)-2-Methylmalate <=> Succinate + (3S)-Citramalyl-CoA (R03154, EC 2.8.3.22). Catalysed by itaconate CoA-transferase: CP968_26010.
- trans,trans-Farnesyl diphosphate <=> (1E,4S,5E,7R)-Germacra-1(10),5-dien-11-ol. trans,trans-Farnesyl diphosphate + H2O <=> (1E,4S,5E,7R)-Germacra-1(10),5-dien-11-ol + Diphosphate (R07647, EC 4.2.3.22). Catalysed by germacradienol/geosmin synthase: CP968_07850.
- 5'-Methylthioadenosine <=> 5'-S-Methyl-5'-thioinosine. 5'-Methylthioadenosine + H2O <=> 5'-S-Methyl-5'-thioinosine + Ammonia (R09660, EC 3.5.4.31). Catalysed by 5-methylthioadenosine/S-adenosylhomocysteine deaminase: CP968_02410.
- 2-Methylpropanoyl-CoA <=> 2-Methylprop-2-enoyl-CoA. 2-Methylpropanoyl-CoA + Acceptor <=> 2-Methylprop-2-enoyl-CoA + Reduced acceptor (R02661, EC 1.3.8.5, 1.3.8.7). Catalysed by acyl-CoA dehydrogenase: CP968_26155, CP968_27970, CP968_33620; short-chain 2-methylacyl-CoA dehydrogenase: CP968_21370.
- 2-Methylprop-2-enoyl-CoA <=> (S)-3-Hydroxyisobutyryl-CoA. 2-Methylprop-2-enoyl-CoA + H2O <=> (S)-3-Hydroxyisobutyryl-CoA (R04224, EC 4.2.1.17). Catalysed by enoyl-CoA hydratase: CP968_10495; 3-hydroxyacyl-CoA dehydrogenase / enoyl-CoA hydratase / 3-hydroxybutyryl-CoA epimerase: CP968_06555.
- (S)-3-Hydroxyisobutyrate <=> (S)-Methylmalonate semialdehyde. (S)-3-Hydroxyisobutyrate + NAD+ <=> (S)-Methylmalonate semialdehyde + NADH + H+ (R05066, EC 1.1.1.31). Catalysed by 3-hydroxyisobutyrate dehydrogenase: CP968_33645.
- (S)-Methylmalonate semialdehyde <=> Propanoyl-CoA. (S)-Methylmalonate semialdehyde + CoA + NAD+ <=> Propanoyl-CoA + CO2 + NADH + H+ (R00935, EC 1.2.1.27). Catalysed by malonate-semialdehyde dehydrogenase (acetylating) / methylmalonate-semialdehyde dehydrogenase: CP968_21565.
- (S)-Methylmalonate semialdehyde <=> Methylmalonate. (S)-Methylmalonate semialdehyde + NAD+ + H2O <=> Methylmalonate + NADH + H+ (R03869, EC 1.2.1.3). Catalysed by aldehyde dehydrogenase (NAD+): CP968_02960, CP968_13080, CP968_15310, CP968_23155, CP968_26075, CP968_27935, CP968_32190.
- (S)-Methylmalonate semialdehyde <=> L-3-Aminoisobutanoate. L-3-Aminoisobutanoate + 2-Oxoglutarate <=> (S)-Methylmalonate semialdehyde + L-Glutamate (R04188, EC 2.6.1.22). Catalysed by 4-aminobutyrate aminotransferase / (S)-3-amino-2-methylpropionate transaminase / 5-aminovalerate transaminase: gabT.
- 2-Methylpropanoyl-CoA <=> [Dihydrolipoyllysine-residue (2-methylpropanoyl)transferase] S-(2-methylpropanoyl)dihydrolipoyllysine. 2-Methylpropanoyl-CoA + Enzyme N6-(dihydrolipoyl)lysine <=> CoA + [Dihydrolipoyllysine-residue (2-methylpropanoyl)transferase] S-(2-methylpropanoyl)dihydrolipoyllysine (R02662, EC 2.3.1.168). Catalysed by 2-oxoisovalerate dehydrogenase E2 component (dihydrolipoyl transacylase): CP968_16415, CP968_16495.
- Phenylpyruvate <=> 2-Hydroxyphenylacetate. Phenylpyruvate + Oxygen <=> 2-Hydroxyphenylacetate + CO2 (R01372, EC 1.13.11.27). Catalysed by 4-hydroxyphenylpyruvate dioxygenase: hppD.
- 2-Phenylacetamide <=> Phenylacetic acid. 2-Phenylacetamide + H2O <=> Phenylacetic acid + Ammonia (R02540, EC 3.5.1.4). Catalysed by amidase: CP968_05355, CP968_06875, CP968_32470.
- Maleylpyruvate <=> 3-Fumarylpyruvate (R03868, EC 5.2.1.4). Catalysed by maleylpyruvate isomerase: CP968_24995.
- L-Phenylalanine <=> 2-Phenylacetamide. L-Phenylalanine + Oxygen <=> 2-Phenylacetamide + CO2 (R00698, EC 1.11.1.21). Catalysed by catalase-peroxidase: katG (CP968_28605).
- L-Tyrosine + 3,4-Dihydroxy-L-phenylalanine <=> Dopaquinone. 3,4-Dihydroxy-L-phenylalanine + L-Tyrosine + Oxygen <=> Dopaquinone + 3,4-Dihydroxy-L-phenylalanine + H2O (R02078, EC 1.14.18.1). Catalysed by tyrosinase: CP968_03800, CP968_03850.
- Mandelonitrile <=> Prunasin. Prunasin + H2O <=> Mandelonitrile + D-Glucose (R02558, EC 3.2.1.21). Catalysed by beta-glucosidase: CP968_22855, CP968_28150, CP968_30165; beta-glucosidase: CP968_21290, CP968_30195.
- Prunasin <=> Amygdalin. Prunasin + D-Glucose <=> Amygdalin + H2O (R02985, EC 3.2.1.21). Catalysed by beta-glucosidase: CP968_22855, CP968_28150, CP968_30165; beta-glucosidase: CP968_21290, CP968_30195.
- Quercetin <=> Isoquercitrin. Isoquercitrin + H2O <=> Quercetin + beta-D-Glucose (R13065, EC 3.2.1.21). Catalysed by beta-glucosidase: CP968_22855, CP968_28150, CP968_30165; beta-glucosidase: CP968_21290, CP968_30195.
- 4-Coumaryl alcohol <=> p-Hydroxyphenyl lignin (R04007, EC 1.11.1.21). Catalysed by catalase-peroxidase: katG.
- Coniferyl alcohol <=> Guaiacyl lignin (R02596, EC 1.11.1.21). Catalysed by catalase-peroxidase: katG.
- Sinapyl alcohol <=> Syringyl lignin (R03919, EC 1.11.1.21). Catalysed by catalase-peroxidase: katG.
- Itaconate <=> Itaconyl-CoA. ATP + Itaconate + CoA <=> ADP + Orthophosphate + Itaconyl-CoA (R02404, EC 6.2.1.5). Catalysed by succinyl-CoA synthetase alpha subunit: sucD; succinyl-CoA synthetase beta subunit: CP968_13495.
- Itaconate <=> Itaconyl-CoA. Succinyl-CoA + Itaconate <=> Succinate + Itaconyl-CoA (R02407, EC 2.8.3.-). Catalysed by itaconate CoA-transferase: CP968_26010.
- 2-Aminomuconate <=> gamma-Oxalocrotonate. 2-Aminomuconate + H2O <=> gamma-Oxalocrotonate + Ammonia (R03887, EC 3.5.99.5). Catalysed by 2-aminomuconate deaminase: CP968_28060.
- 2-Deoxy-5-keto-D-gluconic acid 6-phosphate <=> 2-Deoxy-5-keto-D-gluconic acid. 2-Deoxy-5-keto-D-gluconic acid + ATP <=> 2-Deoxy-5-keto-D-gluconic acid 6-phosphate + ADP (R05661, EC 2.7.1.92). Catalysed by 5-dehydro-2-deoxygluconokinase: iolC (CP968_21550).
- D-Fructose 6-phosphate <=> D-Fructose 1,6-bisphosphate. Diphosphate + D-Fructose 6-phosphate <=> Orthophosphate + D-Fructose 1,6-bisphosphate (R00764, EC 2.7.1.90). Catalysed by ATP-dependent phosphofructokinase / diphosphate-dependent phosphofructokinase: CP968_10655, CP968_24075, CP968_28375.
- D-Ribulose 5-phosphate <=> D-Ribitol 5-phosphate. D-Ribitol 5-phosphate + NADP+ <=> D-Ribulose 5-phosphate + NADPH + H+ (R01525, EC 1.1.1.405). Catalysed by ribitol-5-phosphate 2-dehydrogenase (NADP+) / D-ribitol-5-phosphate cytidylyltransferase: CP968_08275.
- GTP <=> Guanosine 3'-diphosphate 5'-triphosphate. ATP + GTP <=> AMP + Guanosine 3'-diphosphate 5'-triphosphate (R00429, EC 2.7.6.5). Catalysed by GTP diphosphokinase / guanosine-3',5'-bis(diphosphate) 3'-diphosphatase: CP968_09050, CP968_27020.
- Guanosine 3'-diphosphate 5'-triphosphate <=> Guanosine 3',5'-bis(diphosphate). Guanosine 3'-diphosphate 5'-triphosphate + H2O <=> Guanosine 3',5'-bis(diphosphate) + Orthophosphate (R03409, EC 3.6.1.11, 3.6.1.40). Catalysed by exopolyphosphatase / guanosine-5'-triphosphate,3'-diphosphate pyrophosphatase: CP968_14980, CP968_20070.
- Guanosine 3',5'-bis(diphosphate) <=> GDP. Guanosine 3',5'-bis(diphosphate) + H2O <=> GDP + Diphosphate (R00336, EC 3.1.7.2). Catalysed by GTP diphosphokinase / guanosine-3',5'-bis(diphosphate) 3'-diphosphatase: CP968_09050, CP968_27020.
- GDP <=> GTP. GTP + Pyruvate <=> GDP + Phosphoenolpyruvate (R00430, EC 2.7.1.40). Catalysed by pyruvate kinase: pyk.
- GTP <=> 3',5'-Cyclic GMP. GTP <=> 3',5'-Cyclic GMP + Diphosphate (R00434, EC 4.6.1.1). Catalysed by adenylate cyclase: CP968_12970.
- Guanine <=> GMP. GMP + Diphosphate <=> Guanine + 5-Phospho-alpha-D-ribose 1-diphosphate (R01229, EC 2.4.2.8). Catalysed by hypoxanthine phosphoribosyltransferase: hpt (CP968_15255).
- Xanthine <=> Xanthosine 5'-phosphate. Xanthosine 5'-phosphate + Diphosphate <=> Xanthine + 5-Phospho-alpha-D-ribose 1-diphosphate (R02142, EC 2.4.2.8). Catalysed by hypoxanthine phosphoribosyltransferase: hpt.
- Xanthosine 5'-phosphate <=> Xanthosine. Xanthosine 5'-phosphate + H2O <=> Xanthosine + Orthophosphate (R02719, EC 3.1.3.5). Catalysed by 5'-nucleotidase: CP968_18260; 5'-nucleotidase: CP968_21135; 5'-nucleotidase / UDP-sugar diphosphatase: CP968_07485.
- Xanthosine <=> Xanthine. Xanthosine + Orthophosphate <=> Xanthine + alpha-D-Ribose 1-phosphate (R02297, EC 2.4.2.1). Catalysed by purine-nucleoside phosphorylase: CP968_13035.
- dGTP <=> dGMP. dGTP + H2O <=> dGMP + Diphosphate (R01855, EC 3.6.1.-). Catalysed by XTP/dITP diphosphohydrolase: rdgB (CP968_20910).
- dGTP <=> Deoxyguanosine. dGTP + H2O <=> Deoxyguanosine + Triphosphate (R01856, EC 3.1.5.1). Catalysed by dGTPase: CP968_22615.
- Deoxyguanosine <=> dGMP. dGMP + H2O <=> Deoxyguanosine + Orthophosphate (R01968, EC 3.1.3.5). Catalysed by 5'-nucleotidase: CP968_18260; 5'-nucleotidase: CP968_21135; 5'-nucleotidase / UDP-sugar diphosphatase: CP968_07485.
- Deoxyguanosine <=> Guanine. Deoxyguanosine + Orthophosphate <=> Guanine + 2-Deoxy-D-ribose 1-phosphate (R01969, EC 2.4.2.1). Catalysed by purine-nucleoside phosphorylase: CP968_13035.
- Tetrahydrofolate <=> 10-Formyltetrahydrofolate. 10-Formyltetrahydrofolate + H2O <=> Formate + Tetrahydrofolate (R00944, EC 3.5.1.10). Catalysed by formyltetrahydrofolate deformylase: purU (CP968_19050).
- Folinic acid <=> 5,10-Methenyltetrahydrofolate. ATP + Folinic acid + H+ <=> ADP + Orthophosphate + 5,10-Methenyltetrahydrofolate (R02301, EC 6.3.3.2). Catalysed by 5-formyltetrahydrofolate cyclo-ligase: CP968_19720.
- Tetrahydrofolate <=> 10-Formyltetrahydrofolate. L-Methionyl-tRNA + 10-Formyltetrahydrofolate <=> Tetrahydrofolate + N-Formylmethionyl-tRNA (R03940, EC 2.1.2.9). Catalysed by methionyl-tRNA formyltransferase: CP968_04545, CP968_27240.
- Tetrahydrofolate <=> 5,10-Methenyltetrahydrofolate. 5'-Phosphoribosylglycinamide + 5,10-Methenyltetrahydrofolate + H2O <=> 5'-Phosphoribosyl-N-formylglycinamide + Tetrahydrofolate (R04326, EC 2.1.2.2). Catalysed by phosphoribosylglycinamide formyltransferase 1: CP968_13470.
- Thiosulfate <=> Sulfite. Thiosulfate + Cyanide ion <=> Sulfite + Thiocyanate (R01931, EC 2.8.1.1). Catalysed by thiosulfate/3-mercaptopyruvate sulfurtransferase: CP968_08770, CP968_11365, CP968_18325.
- Adenylyl sulfate <=> P1,P4-Bis(5'-adenosyl)tetraphosphate. Adenylyl sulfate + ATP <=> Sulfate + P1,P4-Bis(5'-adenosyl)tetraphosphate (R01618, EC 2.7.7.53). Catalysed by ATP adenylyltransferase: CP968_26935.
- AMP <=> Adenosine. ATP + Adenosine <=> ADP + AMP (R00185, EC 2.7.1.20). Catalysed by adenosine kinase: CP968_00460, CP968_23905.
- Adenosine <=> Adenine. Adenosine + Orthophosphate <=> Adenine + alpha-D-Ribose 1-phosphate (R01561, EC 2.4.2.1). Catalysed by purine-nucleoside phosphorylase: CP968_13035; purine-nucleoside/S-methyl-5'-thioadenosine phosphorylase / adenosine deaminase: pgeF.
- AMP <=> Adenine. AMP + Diphosphate <=> Adenine + 5-Phospho-alpha-D-ribose 1-diphosphate (R00190, EC 2.4.2.7). Catalysed by adenine phosphoribosyltransferase: CP968_27015.
- P1,P4-Bis(5'-adenosyl)tetraphosphate <=> ADP. ADP + ATP <=> Orthophosphate + P1,P4-Bis(5'-adenosyl)tetraphosphate (R00126, EC 2.7.7.53). Catalysed by ATP adenylyltransferase: CP968_26935.
- ATP <=> 3',5'-Cyclic AMP. ATP <=> 3',5'-Cyclic AMP + Diphosphate (R00089, EC 4.6.1.1). Catalysed by adenylate cyclase: CP968_12970.
- dATP <=> dADP. dATP + Pyruvate <=> dADP + Phosphoenolpyruvate (R01138, EC 2.7.1.40). Catalysed by pyruvate kinase: pyk.
- dADP <=> dAMP. ATP + dAMP <=> ADP + dADP (R01547, EC 2.7.4.3). Catalysed by adenylate kinase: CP968_13860.
- dAMP <=> Deoxyadenosine. dAMP + H2O <=> Deoxyadenosine + Orthophosphate (R02088, EC 3.1.3.5). Catalysed by 5'-nucleotidase: CP968_18260; 5'-nucleotidase: CP968_21135; 5'-nucleotidase / UDP-sugar diphosphatase: CP968_07485.
- Deoxyadenosine <=> Deoxyinosine. Deoxyadenosine + H2O <=> Deoxyinosine + Ammonia (R02556, EC 3.5.4.4). Catalysed by adenosine deaminase: CP968_13120, CP968_14225.
- Deoxyadenosine <=> Adenine. Deoxyadenosine + Orthophosphate <=> Adenine + 2-Deoxy-D-ribose 1-phosphate (R02557, EC 2.4.2.1). Catalysed by purine-nucleoside phosphorylase: CP968_13035.
- Methanesulfonic acid <=> Sulfite. Methanesulfonic acid + Reduced FMN + Oxygen <=> FMN + Sulfite + H2O + Formaldehyde (R10206, EC 1.14.14.34, 1.14.14.5). Catalysed by FMN reductase: ssuE (CP968_08620); alkanesulfonate monooxygenase: CP968_06125, CP968_29050, CP968_29680, CP968_30805.
- Cob(I)yrinate a,c diamide <=> Adenosyl cobyrinate a,c diamide. Cob(I)yrinate a,c diamide + ATP <=> Adenosyl cobyrinate a,c diamide + Triphosphate (R05220, EC 2.5.1.17). Catalysed by cob(I)alamin adenosyltransferase: CP968_10855; cob(I)alamin adenosyltransferase: cobO.
- 1-(5'-Phosphoribosyl)-5-amino-4-imidazolecarboxamide <=> 5-Amino-4-imidazolecarboxyamide. 1-(5'-Phosphoribosyl)-5-amino-4-imidazolecarboxamide + Diphosphate <=> 5-Amino-4-imidazolecarboxyamide + 5-Phospho-alpha-D-ribose 1-diphosphate (R04378, EC 2.4.2.7). Catalysed by adenine phosphoribosyltransferase: CP968_27015.
- Inosine <=> Hypoxanthine. Inosine + H2O <=> Hypoxanthine + D-Ribose (R01770, EC 3.2.2.2). Catalysed by inosine/uridine nucleosidase: CP968_04010.
- Hypoxanthine <=> Deoxyinosine. Deoxyinosine + Orthophosphate <=> Hypoxanthine + 2-Deoxy-D-ribose 1-phosphate (R02748, EC 2.4.2.1). Catalysed by purine-nucleoside phosphorylase: CP968_13035.
- IMP <=> Hypoxanthine. IMP + Diphosphate <=> Hypoxanthine + 5-Phospho-alpha-D-ribose 1-diphosphate (R01132, EC 2.4.2.8). Catalysed by hypoxanthine phosphoribosyltransferase: hpt.
- IMP <=> GMP. IMP + Ammonia + NADP+ <=> GMP + NADPH + H+ (R01134, EC 1.7.1.7). Catalysed by GMP reductase: CP968_27275.
- Dimethylallyl diphosphate <=> tRNA containing 6-isopentenyladenosine. Dimethylallyl diphosphate + tRNA adenine <=> Diphosphate + tRNA containing 6-isopentenyladenosine (R01122, EC 2.5.1.75). Catalysed by tRNA dimethylallyltransferase: miaA (CP968_09065).
- 3-Methyl-2-oxobutanoic acid <=> L-Valine. L-Valine + Pyruvate <=> 3-Methyl-2-oxobutanoic acid + L-Alanine (R01215, EC 2.6.1.66). Catalysed by alanine-synthesizing transaminase: CP968_12765.
- 3-Methyl-2-oxobutanoic acid <=> L-Valine. L-Valine + H2O + NAD+ <=> 3-Methyl-2-oxobutanoic acid + Ammonia + NADH + H+ (R01434, EC 1.4.1.23, 1.4.1.9). Catalysed by leucine dehydrogenase: CP968_01880; valine dehydrogenase (NAD+): CP968_17920.
- 3-Methyl-2-oxobutanoic acid <=> [Dihydrolipoyllysine-residue (2-methylpropanoyl)transferase] S-(2-methylpropanoyl)dihydrolipoyllysine. 3-Methyl-2-oxobutanoic acid + Enzyme N6-(lipoyl)lysine <=> [Dihydrolipoyllysine-residue (2-methylpropanoyl)transferase] S-(2-methylpropanoyl)dihydrolipoyllysine + CO2 (R01701, EC 1.2.4.4). Catalysed by 2-oxoisovalerate dehydrogenase E1 component subunit alpha: pdhA; 2-oxoisovalerate dehydrogenase E1 component subunit beta: CP968_16420, CP968_16500.
- 2-Oxobutanoate <=> Propanoyl-CoA. 2-Oxobutanoate + CoA <=> Propanoyl-CoA + Formate (R06987, EC 2.3.1.54). Catalysed by formate C-acetyltransferase: pflB.
- 2-Oxobutanoate <=> 2-(alpha-Hydroxypropyl)thiamine diphosphate. 2-Oxobutanoate + Thiamin diphosphate <=> 2-(alpha-Hydroxypropyl)thiamine diphosphate + CO2 (R10996, EC 1.2.4.4). Catalysed by 2-oxoisovalerate dehydrogenase E1 component subunit alpha: pdhA; 2-oxoisovalerate dehydrogenase E1 component subunit beta: CP968_16420, CP968_16500.
- 2-(alpha-Hydroxypropyl)thiamine diphosphate <=> Enzyme N6-(S-propyldihydrolipoyl)lysine. 2-(alpha-Hydroxypropyl)thiamine diphosphate + Enzyme N6-(lipoyl)lysine <=> Enzyme N6-(S-propyldihydrolipoyl)lysine + Thiamin diphosphate (R10997, EC 1.2.4.4). Catalysed by 2-oxoisovalerate dehydrogenase E1 component subunit alpha: pdhA; 2-oxoisovalerate dehydrogenase E1 component subunit beta: CP968_16420, CP968_16500.
- (S)-3-Methyl-2-oxopentanoic acid <=> L-Isoleucine. L-Isoleucine + NAD+ + H2O <=> (S)-3-Methyl-2-oxopentanoic acid + Ammonia + NADH + H+ (R02196, EC 1.4.1.9). Catalysed by leucine dehydrogenase: CP968_01880.
- (S)-3-Methyl-2-oxopentanoic acid <=> [Dihydrolipoyllysine-residue (2-methylpropanoyl)transferase] S-(2-methylbutanoyl)dihydrolipoyllysine. (S)-3-Methyl-2-oxopentanoic acid + Enzyme N6-(lipoyl)lysine <=> [Dihydrolipoyllysine-residue (2-methylpropanoyl)transferase] S-(2-methylbutanoyl)dihydrolipoyllysine + CO2 (R04225, EC 1.2.4.4). Catalysed by 2-oxoisovalerate dehydrogenase E1 component subunit alpha: pdhA; 2-oxoisovalerate dehydrogenase E1 component subunit beta: CP968_16420, CP968_16500.
- (S)-2-Methylbutanoyl-CoA <=> [Dihydrolipoyllysine-residue (2-methylpropanoyl)transferase] S-(2-methylbutanoyl)dihydrolipoyllysine. (S)-2-Methylbutanoyl-CoA + Enzyme N6-(dihydrolipoyl)lysine <=> CoA + [Dihydrolipoyllysine-residue (2-methylpropanoyl)transferase] S-(2-methylbutanoyl)dihydrolipoyllysine (R03174, EC 2.3.1.168). Catalysed by 2-oxoisovalerate dehydrogenase E2 component (dihydrolipoyl transacylase): CP968_16415, CP968_16495.
- D-Fructose <=> D-Fructose 6-phosphate. ATP + D-Fructose <=> ADP + D-Fructose 6-phosphate (R00760, EC 2.7.1.4). Catalysed by fructokinase: CP968_25005, CP968_31540.
- D-Fructose 1-phosphate <=> Glycerone phosphate. D-Fructose 1-phosphate <=> Glycerone phosphate + D-Glyceraldehyde (R02568, EC 4.1.2.13). Catalysed by fructose-bisphosphate aldolase, class II: CP968_15835, CP968_28825, CP968_29730.
- D-Fructose 1-phosphate <=> D-Fructose 1,6-bisphosphate. ATP + D-Fructose 1-phosphate <=> ADP + D-Fructose 1,6-bisphosphate (R13203, EC 2.7.1.56). Catalysed by 1-phosphofructokinase: pfkB (CP968_19465).
- D-Mannose <=> D-Mannose 6-phosphate. Protein N(pi)-phospho-L-histidine + D-Mannose <=> Protein histidine + D-Mannose 6-phosphate (R02630, EC 2.7.1.191). Catalysed by mannose PTS system EIIBCA component: CP968_20365.
- D-Fructose <=> D-Fructose 1-phosphate. Protein N(pi)-phospho-L-histidine + D-Fructose <=> Protein histidine + D-Fructose 1-phosphate (R03232, EC 2.7.1.202). Catalysed by fructose PTS system EIIBC or EIIC component: CP968_19470.
- alpha-D-Glucose <=> beta-D-Glucose (R01602, EC 5.1.3.3). Catalysed by aldose 1-epimerase: CP968_15845.
- beta-D-Glucose <=> beta-D-Glucose 6-phosphate. ATP + beta-D-Glucose <=> ADP + beta-D-Glucose 6-phosphate (R01600, EC 2.7.1.2). Catalysed by glucokinase: CP968_07240, CP968_09095, CP968_18670, CP968_24040.
- beta-D-Glucose <=> beta-D-Glucose 6-phosphate. Polyphosphate + beta-D-Glucose <=> Polyphosphate + beta-D-Glucose 6-phosphate (R02187, EC 2.7.1.63). Catalysed by polyphosphate glucokinase: CP968_12395.
- alpha-D-Glucose 6-phosphate <=> alpha-D-Glucose. Protein N(pi)-phospho-L-histidine + D-Glucose <=> Protein histidine + alpha-D-Glucose 6-phosphate (R02738, EC 2.7.1.199). Catalysed by sugar PTS system EIIA component: CP968_27685.
- CTP <=> CMP. CTP + H2O <=> CMP + Diphosphate (R00515, EC 3.6.1.-). Catalysed by nucleoside triphosphate pyrophosphatase: CP968_12990.
- CMP <=> Cytidine. CMP + H2O <=> Cytidine + Orthophosphate (R00511, EC 3.1.3.5). Catalysed by 5'-nucleotidase: CP968_18260; 5'-nucleotidase: CP968_21135; 5'-nucleotidase / UDP-sugar diphosphatase: CP968_07485.
- Cytidine <=> Uridine. Cytidine + H2O <=> Uridine + Ammonia (R01878, EC 3.5.4.5). Catalysed by cytidine deaminase: CP968_13170.
- Uridine <=> Uracil. Uridine + H2O <=> Uracil + D-Ribose (R01080, EC 3.2.2.3). Catalysed by inosine/uridine nucleosidase: CP968_04010.
- Uracil <=> Cytosine. Cytosine + H2O <=> Uracil + Ammonia (R00974, EC 3.5.4.1). Catalysed by cytosine/creatinine deaminase: CP968_14280, CP968_15610.
- Uracil <=> Pseudouridine 5'-phosphate. Uracil + D-Ribose 5-phosphate <=> Pseudouridine 5'-phosphate + H2O (R01055, EC 4.2.1.70). Catalysed by pseudouridylate synthase: CP968_24940.
- CDP <=> CMP. ATP + CMP <=> ADP + CDP (R00512, EC 2.7.4.25). Catalysed by CMP/dCMP kinase: CP968_25815.
- dCTP <=> dUTP. dCTP + H2O <=> dUTP + Ammonia (R02325, EC 3.5.4.13). Catalysed by dCTP deaminase: dcd (CP968_07490), CP968_07495, CP968_15950.
- dUDP <=> dUMP. ATP + dUMP <=> ADP + dUDP (R02098, EC 2.7.4.9). Catalysed by dTMP kinase: CP968_15380.
- L-Serine <=> Dehydroalanine. L-Serine <=> Dehydroalanine + H2O (R00590, EC 4.3.1.17). Catalysed by L-serine dehydratase: CP968_10435.
- L-Serine <=> L-Cysteine. L-Serine + Hydrogen sulfide <=> L-Cysteine + H2O (R00891, EC 4.2.1.22). Catalysed by cystathionine beta-synthase: CP968_20130.
- L-Serine <=> 5,10-Methylenetetrahydromethanopterin. L-Serine + 5,6,7,8-Tetrahydromethanopterin <=> 5,10-Methylenetetrahydromethanopterin + Glycine + H2O (R09099, EC 2.1.2.1). Catalysed by glycine hydroxymethyltransferase: CP968_10430, CP968_10980, CP968_13330, CP968_32275.
- D-Glycerate <=> 2-Hydroxy-3-oxopropanoate. D-Glycerate + NAD+ <=> 2-Hydroxy-3-oxopropanoate + NADH + H+ (R01745, EC 1.1.1.60). Catalysed by 2-hydroxy-3-oxopropionate reductase: CP968_07370.
- D-Glycerate <=> 2-Hydroxy-3-oxopropanoate. D-Glycerate + NADP+ <=> 2-Hydroxy-3-oxopropanoate + NADPH + H+ (R01747, EC 1.1.1.60). Catalysed by 2-hydroxy-3-oxopropionate reductase: CP968_07370.
- Chitin <=> N-Acetyl-D-glucosamine. Chitin + H2O <=> N-Acetyl-D-glucosamine + Chitin (R01206, EC 3.2.1.14). Catalysed by chitinase: CP968_03750, CP968_10920, CP968_21195, CP968_27380.
- Chitosan <=> D-Glucosaminide. Chitosan + H2O <=> D-Glucosaminide + Chitosan (R02833, EC 3.2.1.132). Catalysed by chitosanase: CP968_06215.
- Chitin <=> Chitobiose. Chitin + H2O <=> Chitobiose + Chitin (R02334, EC 3.2.1.14). Catalysed by chitinase: CP968_03750, CP968_10920, CP968_21195, CP968_27380.
- Chitobiose <=> N-Acetyl-D-glucosamine. Chitobiose + H2O <=> 2 N-Acetyl-D-glucosamine (R00022, EC 3.2.1.52). Catalysed by beta-N-acetylhexosaminidase: CP968_11640, CP968_21480; hexosaminidase: CP968_03980, CP968_04075, CP968_20650, CP968_21355.
- Uroporphyrinogen I <=> Coproporphyrinogen I. Uroporphyrinogen I <=> Coproporphyrinogen I + 4 CO2 (R04972, EC 4.1.1.37). Catalysed by uroporphyrinogen decarboxylase: hemE.
- Protoporphyrin <=> Magnesium protoporphyrin. ATP + Protoporphyrin + Magnesium cation + H2O <=> ADP + Orthophosphate + Magnesium protoporphyrin + 2 H+ (R03877, EC 6.6.1.1). Catalysed by magnesium chelatase subunit D: CP968_25320.
- Heme <=> Heme O. Heme + H2O + trans,trans-Farnesyl diphosphate <=> Heme O + Diphosphate (R07411, EC 2.5.1.141). Catalysed by heme o synthase: CP968_25110.
- Heme <=> Biliverdin. Heme + 6 Reduced ferredoxin + 3 Oxygen + 6 H+ <=> Biliverdin + Fe2+ + CO + 6 Oxidized ferredoxin + 3 H2O (R11579, EC 1.14.15.20). Catalysed by heme oxygenase (biliverdin-producing, ferredoxin): CP968_23425.
